One subsystem of results_no_weight_file (opencobra/cobratoolbox), a genome-scale metabolic model of Escherichia coli str. K-12 substr. MG1655: 14 reactions and 14 genes.

- L-Homoserine + Succinyl-CoA → CoA + O-Succinyl-L-homoserine in the cytosol. homoserine O-succinyltransferase (EC 2.3.1.46), encoded by metA.
- L-Cysteine + O-Succinyl-L-homoserine → L-Cystathionine + H+ + Succinate in the cytosol. O-succinylhomoserine lyase (L-cysteine) (EC 2.5.1.48), encoded by metB.
- L-Cystathionine + H2O → L-Homocysteine + Ammonium + Pyruvate in the cytosol. cystathionine b-lyase (EC 4.4.1.8), encoded by (malY) or (metC).
- S-Adenosyl-L-methionine + L-Homocysteine → S-Adenosyl-L-homocysteine + H+ + L-Methionine in the cytosol. homocysteine S-methyltransferase (EC 2.1.1, 2.1.1.10), encoded by mmuM.
- S-Adenosyl-L-homocysteine + H2O → Adenine + S-Ribosyl-L-homocysteine in the cytosol. S-adenosylhomocysteine nucleosidase (EC 3.2.2.9), encoded by mtn.
- S-Ribosyl-L-homocysteine → 4,5-dihydroxy-2,3-pentanedione + L-Homocysteine in the cytosol. S-ribosylhomocysteine cleavage enzyme (EC 4.4.1.21), encoded by luxS.
- 4,5-dihydroxy-2,3-pentanedione → H2O + 4-hydroxy-5-methyl-3(2H)-furanone in the cytosol. 4,5-dihydroxy-2,3-pentanedione cyclization (spontaneous), spontaneous (no gene).
- L-Homocysteine + S-Methyl-L-methionine → H+ + 2 L-Methionine in the cytosol. Homocysteine Methyltransferase (EC 2.1.1.10), encoded by mmuM.
- ATP + H2O + L-Methionine → S-Adenosyl-L-methionine + Phosphate + Diphosphate in the cytosol. methionine adenosyltransferase (EC 2.5.1.6), encoded by metK.
- Hydrogen peroxide + L-Methionine → H2O + L-Methionine Sulfoxide in the cytosol. methionine oxidation (spontaneous), spontaneous (no gene).
- L-Methionine Sulfoxide + Reduced thioredoxin → H2O + L-Methionine + Oxidized thioredoxin in the cytosol. L-methionine-S-oxide reductase (EC 1.8.4.13, 1.8.4.14), encoded by (trxC) and (msrA) or (trxA) and (msrA).
- Hydrogen peroxide + L-Methionine → H2O + L-methionine-R-sulfoxide in the cytosol. methionine oxidation 2 (spontaneous), spontaneous (no gene).
- L-methionine-R-sulfoxide + Reduced thioredoxin → H2O + L-Methionine + Oxidized thioredoxin in the cytosol. L-methionine-R-sulfoxide reductase (EC 1.8.4.14), encoded by (trxC) and (msrB) or (trxA) and (msrB).
- 5-Methyltetrahydrofolate + L-Homocysteine → H+ + L-Methionine + 5,6,7,8-Tetrahydrofolate in the cytosol. methionine synthase (EC 2.1.1.13), encoded by (metH) or (metE).

Subsystem: Methionine Metabolism